Tyrosine, Tryptophan, and Phenylalanine Metabolism in an organism or community that the file does not name
Subsystem of EintestinalisATCC50506 (maureencarey/paradigm), a genome-scale metabolic model of an organism or community that the file does not name. It holds 16 reactions and 1 gene.
The model file names no subsystems; reactions are grouped by the subsystem or pathway that their identifiers have in BiGG, VMH, KEGG or MetaCyc, so a group may be only a fragment of its pathway.

1. 3-deoxy-D-arabino-heptulosonate 7-phosphate synthetase, EC 2.5.1.54
   D-Erythrose 4-phosphate + H2O + Phosphoenolpyruvate -> 2-Dehydro-3-deoxy-D-arabino-heptonate 7-phosphate + Phosphate  (cytosol)

2. 3-dehydroquinate synthase, EC 4.2.3.4
   2-Dehydro-3-deoxy-D-arabino-heptonate 7-phosphate -> 3-Dehydroquinate + Phosphate  (cytosol)

3. 3-dehydroquinate dehydratase, irreversible, EC 4.2.1.10
   3-Dehydroquinate -> 3-Dehydroshikimate + H2O  (cytosol)
   Genes: Eint_101650-t26_1-p1

4. Shikimate dehydrogenase, EC 1.1.1.282, 1.1.1.25
   3-Dehydroshikimate + H+ + Nicotinamide adenine dinucleotide phosphate - reduced <-> Nicotinamide adenine dinucleotide phosphate + Shikimate  (cytosol)

5. Shikimate kinase, EC 2.7.1.71
   ATP + Shikimate -> ADP + H+ + Shikimate 5-phosphate  (cytosol)

6. 3-phosphoshikimate 1-carboxyvinyltransferase, EC 2.5.1.19
   Phosphoenolpyruvate + Shikimate 5-phosphate <-> 5-O-(1-Carboxyvinyl)-3-phosphoshikimate + Phosphate  (cytosol)

7. Chorismate synthase, EC 4.2.3.5
   5-O-(1-Carboxyvinyl)-3-phosphoshikimate -> Chorismate + Phosphate  (cytosol)

8. Chorismate mutase, EC 5.4.99.5
   Chorismate -> Prephenate  (cytosol)

9. Prephenate dehydrogenase, EC 1.3.1.12
   Nicotinamide adenine dinucleotide + Prephenate -> 3-(4-Hydroxyphenyl)pyruvate + CO2 + Nicotinamide adenine dinucleotide - reduced  (cytosol)

10. Tyrosine transaminase, EC 2.6.1.9, 2.6.1.5, 2.6.1.57, 2.6.1.1
   2-Oxoglutarate + L-Tyrosine <-> 3-(4-Hydroxyphenyl)pyruvate + L-Glutamate  (cytosol)

11. Phenylalanine transaminase, EC 2.6.1.58, 2.6.1.57, 2.6.1.9, 2.6.1.5, 2.6.1.42, 2.6.1.1
   2-Oxoglutarate + L-Phenylalanine <-> L-Glutamate + Phenylpyruvate  (cytosol)

12. Prephenate dehydratase, EC 4.2.1.51, 4.2.1.91
   H+ + Prephenate -> CO2 + H2O + Phenylpyruvate  (cytosol)

13. Anthranilate phosphoribosyltransferase, EC 2.4.2.18
   Anthranilate + 5-Phospho-alpha-D-ribose 1-diphosphate -> Diphosphate + N-(5-Phospho-D-ribosyl)anthranilate  (cytosol)

14. Phosphoribosylanthranilate isomerase (irreversible), EC 5.3.1.24
   N-(5-Phospho-D-ribosyl)anthranilate -> 1-(2-Carboxyphenylamino)-1-deoxy-D-ribulose 5-phosphate  (cytosol)

15. Indole-3-glycerol-phosphate synthase, EC 4.1.1.48
   1-(2-Carboxyphenylamino)-1-deoxy-D-ribulose 5-phosphate + H+ -> C'-(3-Indolyl)-glycerol 3-phosphate + CO2 + H2O  (cytosol)

16. Tryptophan synthase (indoleglycerol phosphate), EC 4.2.1.20
   C'-(3-Indolyl)-glycerol 3-phosphate + L-Serine -> Glyceraldehyde 3-phosphate + H2O + L-Tryptophan  (cytosol)